One subsystem of AGORA2 Helicobacter pylori Hp H 27, a genome-scale metabolic model of Helicobacter pylori Hp H 27, version 2.01: 13 reactions and 21 genes.
Reactions are grouped by the subsystem they have in other AGORA2 strains.

reaction | equation | compartment | EC | gene rule | PMID
Acetyl Coenzyme A C-Acetyltransferase | 2 Acetyl-CoA ⇌ Acetoacetyl-CoA + CoA | cytoplasm | 2.3.1.9 | AYS45_RS06270 or AYS45_RS06270 or WP_001006838.1 | -
2-Aminomuconate Reductase | 2-aminomuconate(2-) + H2O + H+ + NADPH → 2-oxoadipate(2-) + NADP+ + Ammonium | cytoplasm | 1.5.1.- | WP_001169386.1 | -
anthranilate synthase | chorismate + L-glutamine → anthranilate + L-glutamate + H+ + Pyruvate | cytoplasm | 4.1.3.27 | 992040.3.683_1.peg or 992040.3.684_2.peg | -
anthranilate phosphoribosyltransferase | anthranilate + 5-Phospho-alpha-D-ribose 1-diphosphate → Diphosphate + N-(5-Phospho-D-ribosyl)anthranilate | cytoplasm | 2.4.2.18 | 992040.3.685_5.peg | -
phosphoribosylanthranilate isomerase | N-(5-Phospho-D-ribosyl)anthranilate ⇌ 1-(2-Carboxyphenylamino)-1-deoxy-D-ribulose 5-phosphate | cytoplasm | 5.3.1.24 | 992040.3.686_9_6.peg | -
indole-3-glycerol-phosphate synthase | 1-(2-Carboxyphenylamino)-1-deoxy-D-ribulose 5-phosphate + H+ → C-(3-Indolyl)-glycerol 3-phosphate + CO2 + H2O | cytoplasm | 4.1.1.48 | 992040.3.686_9_6.peg | -
tryptophan synthase (indoleglycerol phosphate) | C-(3-Indolyl)-glycerol 3-phosphate + L-serine → Glyceraldehyde 3-phosphate + H2O + L-tryptophan | cytoplasm | 4.2.1.20 | 992040.3.687_11.peg or 992040.3.688_10.peg | -
(1S,2R)-1-C-(indol-3-yl)glycerol 3-phosphate | C-(3-Indolyl)-glycerol 3-phosphate ⇌ Glyceraldehyde 3-phosphate + Indole | cytoplasm | 4.2.1.20 | (AYS45_RS03280 and (AYS45_RS03455 or AYS45_RS03275)) or AYS45_RS01860 | -
tryptophan synthase (indole) | Indole + L-serine → H2O + L-tryptophan | cytoplasm | 4.2.1.122, 4.2.1.20 | (AYS45_RS03280 and (AYS45_RS03275 or AYS45_RS03455)) or AYS45_RS01860 | -
anthranilate synthase 2 | chorismate + Ammonium → anthranilate + H2O + H+ + Pyruvate | cytoplasm | 4.1.3.27 | AYS45_RS03255 and AYS45_RS03260 | -
5-(2-Formylethyl)-4,6-dihydroxypicolinate: NADP+ Oxidoreductase | 5-(beta-Formylethyl)-4,6-dihydroxypicolinate + H2O + NADP+ ⇌ 5-(beta-Carboxyethyl)-4,6-dihydroxypicolinate + 2 H+ + NADPH | cytoplasm | - | AYS45_RS03765 or WP_000860800.1 | -
5-(2-Formylethyl)-4,6-dihydroxypicolinate: NAD+ Oxidoreductase | 5-(beta-Formylethyl)-4,6-dihydroxypicolinate + H2O + NAD+ ⇌ 5-(beta-Carboxyethyl)-4,6-dihydroxypicolinate + 2 H+ + NADH | cytoplasm | - | WP_000860800.1 or AYS45_RS03765 | -
Catalase | 2 3-hydroxyanthranilate + 4 O2 → Cinnavalininate + 2 Hydrogen peroxide + 4 H+ + 2 superoxide | cytoplasm | 1.11.1.6 | WP_000247357.1 or WP_000719546.1 or AYS45_RS05410 or AYS45_RS07200 | -

Genes: AYS45_RS06270, WP_001006838.1, WP_001169386.1, 992040.3.685_5.peg, 992040.3.683_1.peg, 992040.3.684_2.peg, AYS45_RS03255, AYS45_RS03260, AYS45_RS03765, WP_000860800.1, WP_000247357.1, WP_000719546.1, AYS45_RS05410, AYS45_RS07200, 992040.3.686_9_6.peg, 992040.3.687_11.peg, 992040.3.688_10.peg, AYS45_RS03280, AYS45_RS03275, AYS45_RS03455, AYS45_RS01860

Subsystem: Tryptophan metabolism